Propanoate metabolism in Solidesulfovibrio magneticus RS-1
Subsystem of KBase model GCF_000010665.1, a genome-scale metabolic model of Solidesulfovibrio magneticus RS-1. It holds 4 reactions and 3 genes.
The model file names no subsystems; reactions are grouped by the subsystem or pathway that their identifiers have in BiGG, VMH, KEGG or MetaCyc, so a group may be only a fragment of its pathway.

reaction | equation | compartment | EC | gene rule | PMID
propanoyl-CoA:formate C-propanoyltransferase | CoA + 2-Oxobutyrate <=> Formate + Propionyl-CoA | cytosol | 2.3.1.-, 2.3.1.54 | DMR_RS06605 | -
Propanoate:CoA ligase (ADP-forming) | ATP + CoA + Propionate <=> ADP + Phosphate + Propionyl-CoA | cytosol | 6.2.1.13 | DMR_RS08345 and DMR_RS03150 | -
ATP:propanoate adenylyltransferase | PPi + Propionyladenylate => ATP + Propionate | cytosol | 6.2.1.1, 6.2.1.17 | DMR_RS08345 and DMR_RS03150 | -
Propionyladenylate:CoA propionyltransferase | CoA + Propionyladenylate => AMP + H+ + Propionyl-CoA | cytosol | 6.2.1.1, 6.2.1.17 | DMR_RS08345 and DMR_RS03150 | -

Genes: DMR_RS06605, DMR_RS08345, DMR_RS03150